A KEGG organism pathway
Organism: Turicibacter sp. KK003 (Prokaryotes > Bacteria > other Bacillota > Turicibacter)
Derived from the reference map by orthology, which does not show that the pathway is active here.
Only part of this genome's gene assignments is listed here.

## Reaction sequence 1 (genes listed for only part of it)
1. D-Glyceraldehyde 3-phosphate + Pyruvate <=> 1-Deoxy-D-xylulose 5-phosphate. Pyruvate + D-Glyceraldehyde 3-phosphate <=> 1-Deoxy-D-xylulose 5-phosphate + CO2 (R05636, EC 2.2.1.7). Catalysed by 1-deoxy-D-xylulose-5-phosphate synthase: dxs (VXM77_07135).
2. 1-Deoxy-D-xylulose 5-phosphate => 2-C-Methyl-D-erythritol 4-phosphate. 2-C-Methyl-D-erythritol 4-phosphate + NADP+ <=> 1-Deoxy-D-xylulose 5-phosphate + NADPH + H+ (R05688, EC 1.1.1.267). Catalysed by 1-deoxy-D-xylulose-5-phosphate reductoisomerase: dxr (VXM77_05200).
3. 2-C-Methyl-D-erythritol 4-phosphate => 4-(Cytidine 5'-diphospho)-2-C-methyl-D-erythritol. 2-C-Methyl-D-erythritol 4-phosphate + CTP <=> 4-(Cytidine 5'-diphospho)-2-C-methyl-D-erythritol + Diphosphate (R05633, EC 2.7.7.60). Catalysed by 2-C-methyl-D-erythritol 4-phosphate cytidylyltransferase: ispD (VXM77_11750).
4. 4-(Cytidine 5'-diphospho)-2-C-methyl-D-erythritol => 2-Phospho-4-(cytidine 5'-diphospho)-2-C-methyl-D-erythritol. 4-(Cytidine 5'-diphospho)-2-C-methyl-D-erythritol + ATP <=> 2-Phospho-4-(cytidine 5'-diphospho)-2-C-methyl-D-erythritol + ADP (R05634, EC 2.7.1.148). Catalysed by 4-diphosphocytidyl-2-C-methyl-D-erythritol kinase: ispE (VXM77_00670).
5. 2-Phospho-4-(cytidine 5'-diphospho)-2-C-methyl-D-erythritol => 2-C-Methyl-D-erythritol 2,4-cyclodiphosphate. 2-Phospho-4-(cytidine 5'-diphospho)-2-C-methyl-D-erythritol <=> 2-C-Methyl-D-erythritol 2,4-cyclodiphosphate + CMP (R05637, EC 4.6.1.12). Catalysed by 2-C-methyl-D-erythritol 2,4-cyclodiphosphate synthase: ispF (VXM77_11715).
6. 2-C-Methyl-D-erythritol 2,4-cyclodiphosphate => 1-Hydroxy-2-methyl-2-butenyl 4-diphosphate. 2-C-Methyl-D-erythritol 2,4-cyclodiphosphate + 2 Reduced ferredoxin <=> 1-Hydroxy-2-methyl-2-butenyl 4-diphosphate + H2O + 2 Oxidized ferredoxin (R08689, EC 1.17.7.1). Catalysed by (E)-4-hydroxy-3-methylbut-2-enyl-diphosphate synthase: ispG (VXM77_07830). Alternatively: 1-Hydroxy-2-methyl-2-butenyl 4-diphosphate + H2O + Oxidized flavodoxin <=> 2-C-Methyl-D-erythritol 2,4-cyclodiphosphate + Reduced flavodoxin (R10859, EC 1.17.7.3). Catalysed by (E)-4-hydroxy-3-methylbut-2-enyl-diphosphate synthase: ispG.
7. 1-Hydroxy-2-methyl-2-butenyl 4-diphosphate => Isopentenyl diphosphate. Reaction R05884.
8. Isopentenyl diphosphate <=> Dimethylallyl diphosphate. Reaction R01123.

## Reaction sequence 2
1. Dimethylallyl diphosphate + Isopentenyl diphosphate => Geranyl diphosphate. Dimethylallyl diphosphate + Isopentenyl diphosphate <=> Diphosphate + Geranyl diphosphate (R01658, EC 2.5.1.1). Catalysed by geranylgeranyl diphosphate synthase, type II: VXM77_07140.
2. Geranyl diphosphate + Isopentenyl diphosphate => trans,trans-Farnesyl diphosphate. Geranyl diphosphate + Isopentenyl diphosphate <=> Diphosphate + trans,trans-Farnesyl diphosphate (R02003, EC 2.5.1.10). Catalysed by geranylgeranyl diphosphate synthase, type II: VXM77_07140.
3. trans,trans-Farnesyl diphosphate + Isopentenyl diphosphate => Geranylgeranyl diphosphate. trans,trans-Farnesyl diphosphate + Isopentenyl diphosphate <=> Diphosphate + Geranylgeranyl diphosphate (R02061, EC 2.5.1.29). Catalysed by geranylgeranyl diphosphate synthase, type II: VXM77_07140.

The pathway described above: Terpenoid backbone biosynthesis - Turicibacter sp. KK003
KEGG pathway tuk00900
Class: Metabolism > Metabolism of terpenoids and polyketides
